One subsystem of KBase model GCF_000147695.2, a genome-scale metabolic model of Thermoanaerobacter wiegelii Rt8.B1: 11 reactions and 9 genes.
The model file names no subsystems; reactions are grouped by the subsystem or pathway that their identifiers have in BiGG, VMH, KEGG or MetaCyc, so a group may be only a fragment of its pathway.

- CoA + apo-ACP <=> Adenosine 3-5-bisphosphate + ACP in the cytosol. CoA:apo-[acyl-carrier-protein] pantetheinephosphotransferase (EC 2.7.8.-, 2.7.8.7), encoded by THEWI_RS10305.
- ATP + PAN <=> ADP + H+ + 4-phosphopantothenate in the cytosol. ATP:pantothenate 4'-phosphotransferase (EC 2.7.1.33), encoded by THEWI_RS11605.
- CTP + L-Cysteine + 4-phosphopantothenate => PPi + CMP + 2 H+ + (R)-4'-Phosphopantothenoyl-L-cysteine in the cytosol. (R)-4'-Phosphopantothenate:L-cysteine ligase (EC 6.3.2.5), encoded by THEWI_RS07275.
- H+ + (R)-4'-Phosphopantothenoyl-L-cysteine => CO2 + Phosphopantetheine in the cytosol. N-[(R)-4'-Phosphopantothenoyl]-L-cysteine carboxy-lyase (EC 4.1.1.36), encoded by THEWI_RS07275.
- ATP + Phosphopantetheine <=> PPi + Dephospho-CoA in the cytosol. ATP:pantetheine-4'-phosphate adenylyltransferase (EC 2.7.7.3), encoded by THEWI_RS07165 and THEWI_RS03050.
- ATP + Dephospho-CoA => ADP + CoA + H+ in the cytosol. ATP:dephospho-CoA 3'-phosphotransferase (EC 2.7.1.24), encoded by THEWI_RS04750.
- ATP + L-Cysteine + 4-phosphopantothenate => PPi + AMP + 2 H+ + (R)-4'-Phosphopantothenoyl-L-cysteine in the cytosol. (R)-4'-Phosphopantothenate:L-cysteine ligase (EC 6.3.2.5, 6.3.2.51), encoded by THEWI_RS07275.
- NADP + Pantoate <=> NADPH + H+ + 2-Dehydropantoate in the cytosol. (R)-Pantoate:NADP+ 2-oxidoreductase (EC 1.1.1.169), encoded by THEWI_RS00070.
- H2O + 3-Methyl-2-oxobutanoate + 5-10-Methylenetetrahydrofolate <=> Tetrahydrofolate + 2-Dehydropantoate in the cytosol. 5,10-Methylenetetrahydrofolate:3-methyl-2-oxobutanoate hydroxymethyltransferase (EC 2.1.2.11), encoded by THEWI_RS02645.
- NADPH + H+ + ALCTT <=> NADP + 2,3-Dihydroxy-isovalerate in the cytosol. 2,3-Dihydroxy-3-methylbutanoate:NADP+ oxidoreductase (isomerizing) (EC 1.1.1.86), encoded by THEWI_RS00070.
- 2,3-Dihydroxy-isovalerate => H2O + 3-Methyl-2-oxobutanoate in the cytosol. 2,3-Dihydroxy-3-methylbutanoate hydro-lyase (EC 4.2.1.9), encoded by THEWI_RS00095.

Genes: THEWI_RS07275, THEWI_RS00095, THEWI_RS04750, THEWI_RS07165, THEWI_RS03050, THEWI_RS10305, THEWI_RS11605, THEWI_RS00070, THEWI_RS02645

Subsystem: Pantothenate and CoA biosynthesis